Reduced_model_CF_ZeLa_P4_Bio146 (LewisLabUCSD/iCHO3K): FATTY ACID METABOLISM (part 7 of 7)
Organism: an organism or community that the file does not name
1243 reactions and 123 genes.

reaction | equation | compartment | EC | gene rule | PMID
ACACT9p: acetyl-CoA acyltransferase (tetracosanoyl-CoA), peroxisomal | CoA + 3 oxohexacosyl coa c47h80n7o18p3s => acetyl-coa + Lignoceroyl coenzyme A | peroxisome | - | LOC100754813 or LOC100753943 | -
HMR_3107: Medium-Chain Acyl Coenzyme A Dehydrogenase | FAD + docosanoyl coenzyme a => FADH2 + (2e)-docosenoyl coenzyme a | mitochondrion | - | Acadvl or Acadl or Acadm or Acad9 | -
HMR_3108: Enoyl Coenzyme A Hydratase | h2o + (2e)-docosenoyl coenzyme a => 3-hydroxydocosanoyl coenzyme a | mitochondrion | - | Hadha or Echs1 | -
HMR_3109: 3-Hydroxyacyl Coenzyme A Dehydrogenase | NAD+ + 3-hydroxydocosanoyl coenzyme a => H+ + NADH + 3-oxodocosanoyl coenzyme a | mitochondrion | - | Hsd17b10 or Hadha or Hadh | -
HMR_3110: Acetyl Coenzyme A C-Acyltransferase | CoA + 3-oxodocosanoyl coenzyme a => acetyl-coa + arachidyl coenzyme a | mitochondrion | - | Hadha or Hadhb or Acaa2 | -
HMR_3170: Medium-Chain Acyl Coenzyme A Dehydrogenase | FAD + heneicosanoyl coenzyme a => FADH2 + (2e)-heneicosenoyl coenzyme a | mitochondrion | - | Acadvl or Acadl or Acadm or Acad9 | -
HMR_3171: Enoyl Coenzyme A Hydratase | h2o + (2e)-heneicosenoyl coenzyme a => 3-hydroxyheneicosanoyl coenzyme a | mitochondrion | - | Hadha or Echs1 | -
HMR_3172: 3-Hydroxyacyl Coenzyme A Dehydrogenase | NAD+ + 3-hydroxyheneicosanoyl coenzyme a => H+ + NADH + 3-oxoheneicosanoyl coenzyme a | mitochondrion | - | Hsd17b10 or Hadha or Hadh | -
HMR_3173: Acetyl Coenzyme A C-Acyltransferase | CoA + 3-oxoheneicosanoyl coenzyme a => acetyl-coa + nonadecanoyl coenzyme a | mitochondrion | - | Hadha or Hadhb or Acaa2 | -
HMR_3174: Medium-Chain Acyl Coenzyme A Dehydrogenase | FAD + nonadecanoyl coenzyme a => FADH2 + (2e)-nonadecenoyl coenzyme a | mitochondrion | - | Acadvl or Acadl or Acadm or Acad9 | -
HMR_3175: Enoyl Coenzyme A Hydratase | h2o + (2e)-nonadecenoyl coenzyme a => 3-hydroxynonadecanoyl coenzyme a | mitochondrion | - | Hadha or Echs1 | -
HMR_3176: 3-Hydroxyacyl Coenzyme A Dehydrogenase | NAD+ + 3-hydroxynonadecanoyl coenzyme a => H+ + NADH + 3-oxononadecanoyl coenzyme a | mitochondrion | - | Hsd17b10 or Hadha or Hadh | -
HMR_3177: Acetyl Coenzyme A C-Acyltransferase | CoA + 3-oxononadecanoyl coenzyme a => acetyl-coa + heptadecanoyl coa | mitochondrion | - | Hadha or Hadhb or Acaa2 | -
HMR_3218: Medium-Chain Acyl Coenzyme A Dehydrogenase | FAD + Docosenoyl-CoA => FADH2 + trans,cis-2,13-docosadienoyl coenzyme a | mitochondrion | - | Acadvl or Acadl or Acadm or Acad9 | -
HMR_3219: Enoyl Coenzyme A Hydratase | h2o + trans,cis-2,13-docosadienoyl coenzyme a => 3(s)-hydroxy-13cis-docosenoyl coenzyme a | mitochondrion | - | Hadha or Echs1 | -
HMR_3220: 3-Hydroxyacyl Coenzyme A Dehydrogenase | NAD+ + 3(s)-hydroxy-13cis-docosenoyl coenzyme a => H+ + NADH + 3-oxo-13cis-docosenoyl-coa | mitochondrion | - | Hsd17b10 or Hadha or Hadh | -
HMR_3221: Acetyl Coenzyme A C-Acyltransferase | CoA + 3-oxo-13cis-docosenoyl-coa => acetyl-coa + 11z-eicosenoyl coenzyme a | mitochondrion | - | Hadha or Hadhb or Acaa2 | -
HMR_3222: Medium-Chain Acyl Coenzyme A Dehydrogenase | FAD + 11z-eicosenoyl coenzyme a => FADH2 + trans,cis-2,11-eicosadienoyl coenzyme a | mitochondrion | - | Acadvl or Acadl or Acadm or Acad9 | -
HMR_3223: Enoyl Coenzyme A Hydratase | h2o + trans,cis-2,11-eicosadienoyl coenzyme a => 3(s)-hydroxy-11-cis-eicosenoyl coenzyme a | mitochondrion | - | Hadha or Echs1 | -
HMR_3224: 3-Hydroxyacyl Coenzyme A Dehydrogenase | NAD+ + 3(s)-hydroxy-11-cis-eicosenoyl coenzyme a => H+ + NADH + (11Z)-3-oxoicosa-11-enoyl-CoA | mitochondrion | - | Hsd17b10 or Hadha or Hadh | -
HMR_3225: Acetyl Coenzyme A C-Acyltransferase | CoA + (11Z)-3-oxoicosa-11-enoyl-CoA => acetyl-coa + octadecenoyl-coa (n-c18:1coa) | mitochondrion | - | Hadha or Hadhb or Acaa2 | -
HMR_3240: Medium-Chain Acyl Coenzyme A Dehydrogenase | FAD + 13z-eicosenoyl coenzyme a => FADH2 + trans,cis-2,13-eicosadienoyl coenzyme a | mitochondrion | - | Acadvl or Acadl or Acadm or Acad9 | -
HMR_3241: Enoyl Coenzyme A Hydratase | h2o + trans,cis-2,13-eicosadienoyl coenzyme a => 3(s)-hydroxy-13-cis-eicosenoyl coenzyme a | mitochondrion | - | Hadha or Echs1 | -
HMR_3242: 3-Hydroxyacyl Coenzyme A Dehydrogenase | NAD+ + 3(s)-hydroxy-13-cis-eicosenoyl coenzyme a => H+ + NADH + (13Z)-3-oxoicosenoyl-CoA(4-) | mitochondrion | - | Hsd17b10 or Hadha or Hadh | -
HMR_3243: Acetyl Coenzyme A C-Acyltransferase | CoA + (13Z)-3-oxoicosenoyl-CoA(4-) => acetyl-coa + cis-vaccenoyl CoA | mitochondrion | - | Hadha or Hadhb or Acaa2 | -
HMR_3326: Acyl Coenzyme A Oxidase | o2 + 17z-hexacosenoyl coenzyme a => hydrogen peroxide + trans,cis-2,17-hexacosadienoyl coenzyme a | peroxisome | - | Acox3 or Acox1 | -
HMR_3327: Enoyl Coenzyme A Hydratase | h2o + trans,cis-2,17-hexacosadienoyl coenzyme a => 3(s)-hydroxy-hexacosenoyl coenzyme a | peroxisome | - | Ehhadh | -
HMR_3328: 3-Hydroxyacyl Coenzyme A Dehydrogenase | NAD+ + 3(s)-hydroxy-hexacosenoyl coenzyme a => H+ + NADH + 3-oxo-hexacosenoyl coenzyme a | peroxisome | - | Ehhadh or Hsd17b4 | -
HMR_3329: Acetyl Coenzyme A C-Acyltransferase | CoA + 3-oxo-hexacosenoyl coenzyme a => acetyl-coa + nervonyl coenzyme a | peroxisome | - | LOC100754813 or Myo5b | -
ACOATE241p: peroxisomal acyl-CoA thioesterase (C24:1) | h2o + nervonyl coenzyme a => H+ + CoA + nervonate; cis-15-tetracosenoate | peroxisome | - | Them5 or LOC100773433 | -
FACOAL241x: fatty-acid--CoA ligase (n-C24:1) | CoA + atp c10h12n5o13p3 + nervonate; cis-15-tetracosenoate => diphosphate + amp c10h12n5o7p + nervonyl coenzyme a | peroxisome | - | Slc27a1 or Slc27a2 or Slc27a3 or Slc27a4 or Slc27a5 or Slc27a6 | -
HMR_3330: acyl-CoA oxidase (n-9,C24:1) | o2 + nervonyl coenzyme a => hydrogen peroxide + trans,cis-2,15-tetracosadienoyl-coa | peroxisome | - | Acox1 | -
3HAD241n9p: 3-hydroxyacyl-CoA dehydratase (n-9,C24:1) | h2o + trans,cis-2,15-tetracosadienoyl-coa <=> (3R,15Z)-3-hydroxytetracosenoyl-CoA(4-) | peroxisome | - | Hsd17b4 or Ehhadh | -
3HDH241n9p: 3-hydroxyacyl-CoA dehydrogenase (n-9,C24:1) | NAD+ + (3R,15Z)-3-hydroxytetracosenoyl-CoA(4-) => H+ + NADH + 3-oxo-docosa-7,10,13,16-all-cis-tetraenoyl-coa | peroxisome | - | Hsd17b4 or Ehhadh | -
ACACT241n9p: acetyl-CoA C-acyltransferase (n-9,C24:1) | CoA + 3-oxo-docosa-7,10,13,16-all-cis-tetraenoyl-coa => acetyl-coa + Docosenoyl-CoA | peroxisome | - | LOC100754813 or LOC100753943 | -
HMR_3356: Acyl Coenzyme A Oxidase | o2 + 13z-eicosenoyl coenzyme a => hydrogen peroxide + trans,cis-2,13-eicosadienoyl coenzyme a | peroxisome | - | Acox3 or Acox1 | -
HMR_3357: Enoyl Coenzyme A Hydratase | h2o + trans,cis-2,13-eicosadienoyl coenzyme a => 3(s)-hydroxy-13-cis-eicosenoyl coenzyme a | peroxisome | - | Ehhadh | -
HMR_3358: 3-Hydroxyacyl Coenzyme A Dehydrogenase | NAD+ + 3(s)-hydroxy-13-cis-eicosenoyl coenzyme a => H+ + NADH + (13Z)-3-oxoicosenoyl-CoA(4-) | peroxisome | - | Hsd17b4 or Ehhadh | -
HMR_3359: Acetyl Coenzyme A C-Acyltransferase | CoA + (13Z)-3-oxoicosenoyl-CoA(4-) => acetyl-coa + cis-vaccenoyl CoA | peroxisome | - | LOC100754813 | -
HMR_3398: Enoyl Coenzyme A Hydratase | 6 h2o + 6 CoA + 6 NAD+ + 5 FAD + 9e-tetradecenoyl coenzyme a => 7 acetyl-coa + 6 H+ + 6 NADH + 5 FADH2 | mitochondrion | - | Hsd17b10 or Acadvl or Acadl or Acadm or Echs1 or Hadhb or Acaa2 or Acad9 | -
HMR_3406: Enoyl Coenzyme A Hydratase | 8 h2o + 8 CoA + 8 NAD+ + 7 FAD + 13z-octadecenoyl coenzyme a => 9 acetyl-coa + 8 H+ + 8 NADH + 7 FADH2 | mitochondrion | - | Hsd17b10 or Acadvl or Acadl or Acadm or Echs1 or Hadhb or Acaa2 or Acad9 | -
HMR_3407: Enoyl Coenzyme A Hydratase | 8 h2o + 8 CoA + 8 NAD+ + 7 FAD + 9e-octadecenoic acid => 9 acetyl-coa + 8 H+ + 8 NADH + 7 FADH2 | mitochondrion | - | Hsd17b10 or Acadvl or Acadl or Acadm or Echs1 or Hadhb or Acaa2 or Acad9 | -
HMR_3408: Enoyl Coenzyme A Hydratase | 8 h2o + 8 CoA + 8 NAD+ + 7 FAD + (7Z)-octadecenoyl-CoA => 9 acetyl-coa + 8 H+ + 8 NADH + 7 FADH2 | mitochondrion | - | Hsd17b10 or Acadvl or Acadl or Acadm or Echs1 or Hadhb or Acaa2 or Acad9 | -
HMR_3411: Enoyl Coenzyme A Hydratase | 9 h2o + 9 CoA + 9 NAD+ + 8 FAD + 9z-eicosenoyl coenzyme a => 10 acetyl-coa + 9 H+ + 9 NADH + 8 FADH2 | mitochondrion | - | Hsd17b10 or Acadvl or Acadl or Acadm or Echs1 or Hadhb or Acaa2 or Acad9 | -
HMR_3413: Enoyl Coenzyme A Hydratase | 9 h2o + 9 CoA + 9 NAD+ + 7 FAD + 8z,11z-eicosadienoyl coenzyme a => 10 acetyl-coa + 9 H+ + 9 NADH + 7 FADH2 | mitochondrion | - | Hsd17b10 or Acadvl or Acadl or Acadm or Echs1 or Hadhb or Acaa2 or Acad9 | -
HMR_3414: Enoyl Coenzyme A Hydratase | 9 h2o + 9 CoA + 9 NAD+ + 6 FAD + 5z,8z,11z-eicosatrienoyl coenzyme a => 10 acetyl-coa + 9 H+ + 9 NADH + 6 FADH2 | mitochondrion | - | Hsd17b10 or Acadvl or Acadl or Acadm or Echs1 or Hadhb or Acaa2 or Acad9 | -
HMR_3416: Enoyl Coenzyme A Hydratase | 10 h2o + 10 CoA + 10 NAD+ + 9 FAD + 11z-docosenoyl coenzyme a => 11 acetyl-coa + 10 H+ + 10 NADH + 9 FADH2 | mitochondrion | - | Hsd17b10 or Acadvl or Acadl or Acadm or Echs1 or Hadhb or Acaa2 or Acad9 | -
HMR_3425: Enoyl Coenzyme A Hydratase | 10 h2o + 10 CoA + 10 NAD+ + 7 FAD + 10z,13z,16z-docosatrienoyl coenzyme a => 11 acetyl-coa + 10 H+ + 10 NADH + 7 FADH2 | mitochondrion | - | Hsd17b10 or Acadvl or Acadl or Acadm or Echs1 or Hadhb or Acaa2 or Acad9 | -
HMR_3431: Enoyl Coenzyme A Hydratase | 9 h2o + 9 CoA + 9 NAD+ + 6 FAD + 11z,14z,17z-eicosatrienoyl coenzyme a => 10 acetyl-coa + 9 H+ + 9 NADH + 6 FADH2 | mitochondrion | - | Hsd17b10 or Acadvl or Acadl or Acadm or Echs1 or Hadhb or Acaa2 or Acad9 | -
HMR_3432: Enoyl Coenzyme A Hydratase | 10 h2o + 10 CoA + 10 NAD+ + 7 FAD + 13z,16z,19z-docosatrienoyl coenzyme a => 11 acetyl-coa + 10 H+ + 10 NADH + 7 FADH2 | mitochondrion | - | Hsd17b10 or Acadvl or Acadl or Acadm or Echs1 or Hadhb or Acaa2 or Acad9 | -
HMR_3433: Enoyl Coenzyme A Hydratase | 10 h2o + 10 CoA + 10 NAD+ + 6 FAD + 10z,13z,16z,19z-docosatetraenoyl coenzyme a => 11 acetyl-coa + 10 H+ + 10 NADH + 6 FADH2 | mitochondrion | - | Hsd17b10 or Acadvl or Acadl or Acadm or Echs1 or Hadhb or Acaa2 or Acad9 | -
LPS2e: lipase, extracellular | h2o + Diacylglycerol => H+ + rtotal c + monoacylglycerol 2 | extracellular space | - | Lipe | -
LPS3e: Acylglycerol Lipase, extracellular | h2o + monoacylglycerol 2 => H+ + glycerol + r total 2 position | extracellular space | - | Lipe | -
OCDCEAOCDE9ECOA_r: EC:6.2.1.3 | CoA + atp c10h12n5o13p3 + octadecenoate (n-c18:1) => amp c10h12n5o7p + diphosphate + 9-octadecenoyl-coa; cis-9-octadecenoyl-coa | endoplasmic reticulum | - | LOC100773414 or Slc27a6 or Slc27a3 or Slc27a4 or Acsl1 or Slc27a2 or Acsl3 | -
FAE201: fatty-acyl-CoA elongase (n-C20:1CoA) | H+ + 9-octadecenoyl-coa; cis-9-octadecenoyl-coa + malonyl-coa => co2 + CoA + (11Z)-3-oxoicosa-11-enoyl-CoA | endoplasmic reticulum | - | Elovl5 or LOC100763438 | -
RE3227R: Hydroxysteroid 17-Beta Dehydrogenase 2 (n-C20:1CoA) | H+ + NADPH + (11Z)-3-oxoicosa-11-enoyl-CoA <=> NADP+ + 3(s)-hydroxy-11-cis-eicosenoyl-coa | endoplasmic reticulum | - | - | -
RE3228R: Hydroxy-Acyl-CoA Dehydrogenase (n-C20:1CoA) | 3(s)-hydroxy-11-cis-eicosenoyl-coa <=> h2o + trans,cis-2,11-eicosadienoyl-coa | endoplasmic reticulum | - | Ehhadh | -
TECR201: Trans-2,3-Enoyl-CoA Reductase (n-C20:1CoA) | H+ + NADPH + trans,cis-2,11-eicosadienoyl-coa <=> NADP+ + cis-13-eicosenoyl-coa | endoplasmic reticulum | - | Tecr or Tecrl | -
FAE221: fatty-acyl-CoA elongase (n-C22:1CoA) | H+ + malonyl-coa + cis-13-eicosenoyl-coa => co2 + CoA + 3-oxo-13cis-docosenoyl-coa | endoplasmic reticulum | - | Elovl1 or Elovl7 or Elovl5 or Elovl4 or Elovl3 or Elovl2 or LOC100763438 | -
PCRNtm: transport into the mitochondria from cytosol (carnitine) | propionyl-carnitine [cytosol] => propionyl-carnitine [mitochondrion] | several | - | Slc25a20 | -
CSNAT2m: carnitine O-aceyltransferase, mitochondrial | CoA + propionyl-carnitine => propanoyl-coa + l-carnitine | mitochondrion | - | Crat | -
RE0578M: RE0578 | h2o + docosanoyl coenzyme a <=> CoA + H+ + behenate, docosanoate | mitochondrion | - | LOC100772859 or Acot7 | -
RE1522X: 3-hydroxyacyl-CoA dehydratase (n-6,C16:2) | h2o + trans,cis,cis-2,7,10-hexadecatrienoyl-coa <=> (3S)-3-Hydroxy-cis,cis-palmito-7,10-dienoyl-CoA | peroxisome | - | Hsd17b4 or Ehhadh | -
RE1525X: 3-hydroxyacyl-CoA dehydrogenase (n-6,C16:2) | NAD+ + (3S)-3-Hydroxy-cis,cis-palmito-7,10-dienoyl-CoA => H+ + NADH + 3-oxo-(7Z,10Z)-hexadecadienoyl-CoA | peroxisome | - | Hsd17b4 or Ehhadh | -
RE1532X: acetyl-CoA C-acyltransferase (n-6,C16:2) | CoA + 3-oxo-(7Z,10Z)-hexadecadienoyl-CoA => acetyl-coa + cis,cis-myristo-5,8-dienoyl coenzyme a | peroxisome | - | LOC100754813 or LOC100753943 | -
RE2624M: Alpha-Methylacyl Coenzyme A Racemase | 25(s)-trihydroxycoprostanoyl coenzyme a <=> (25r)-3alpha,7alpha,12alpha-trihydroxy-5beta-cholestan-26-oyl coenzyme a | mitochondrion | - | LOC100758278 | -
RE2624X: Alpha-Methylacyl Coenzyme A Racemase | 25(s)-trihydroxycoprostanoyl coenzyme a <=> 3alpha,7alpha,12alpha-trihydroxy-5beta-cholestanoyl-coa | peroxisome | - | LOC100758278 | -
RE2986X: 3-hydroxyacyl-CoA dehydratase (n-6,C20:3) | h2o + (2E,8Z,11Z,14Z)-icosatetraenoyl-CoA(4-) <=> 3(s)-hydroxy-dihomo-gama-linolenoyl coenzyme a | peroxisome | - | Ehhadh | -
RE2987X: 3-hydroxyacyl-CoA dehydrogenase (n-6,C20:3) | NAD+ + 3(s)-hydroxy-dihomo-gama-linolenoyl coenzyme a => H+ + NADH + 3-oxo-dihomo-gama-linolenoyl-coa | peroxisome | - | Hsd17b4 or Ehhadh | -
RE2988X: acetyl-CoA C-acyltransferase (n-6,C20:3) | CoA + 3-oxo-dihomo-gama-linolenoyl-coa => acetyl-coa + gamma-linolenoyl-coa | peroxisome | - | LOC100754813 or LOC100753943 or Scp2 | -
ACOAD183n6p: acyl-CoA oxidase (n-6,C18:3) | o2 + gamma-linolenoyl-coa => hydrogen peroxide + (2Z,6Z,9Z,12Z)-octadecatetraenoyl-CoA | peroxisome | - | Acox1 | -
ACOATE1831p: peroxisomal acyl-CoA thioesterase (C18:31) | h2o + gamma-linolenoyl-coa => H+ + CoA + gamma-linolenate | peroxisome | - | Them5 or LOC100773433 | -
FACOAL1831x: fatty-acid--CoA ligase (n-C18:31) | CoA + atp c10h12n5o13p3 + gamma-linolenate => diphosphate + amp c10h12n5o7p + gamma-linolenoyl-coa | peroxisome | - | Acsl1 or Acsl3 or Acsl4 or Acsl5 or Acsl6 or Acsbg1 or Acsbg2 or LOC100773414 | -
RE3004M: Enoyl Coenzyme A Hydratase | h2o + trans-2-cis-8-tetradecadienoyl coenzyme a <=> (3s)-3-hydroxy-cis-8-tetradecenoyl coenzyme a | mitochondrion | - | Echs1 or Hadha or Ehhadh | -
RE3005M: 3-Hydroxyacyl Coenzyme A Dehydrogenase | NAD+ + (3s)-3-hydroxy-cis-8-tetradecenoyl coenzyme a <=> H+ + NADH + 3-oxo-cis-8-tetradecenoyl coenzyme a | mitochondrion | - | Hadha or Ehhadh or Hadh or Hsd17b10 or Hadhb | -
RE3114R: Long-Chain-Fatty-Acid- Coenzyme A Ligase | CoA + atp c10h12n5o13p3 + alpha-linolenic acid, c18:3, n-3 <=> amp c10h12n5o7p + diphosphate + (9Z,12Z,15Z-Octadecatrienoyl) coenzyme A | endoplasmic reticulum | - | Slc27a2 or Acsl3 | -
RE3174R | H+ + 10z,13z,16z,19z-docosatetraenoyl coenzyme a + malonyl-coa => co2 + CoA + 3-oxo-tetracosa-12,15,18,21-all-cis-tetraenoyl-coa | endoplasmic reticulum | - | Elovl1 or Elovl2 or Elovl3 or Elovl4 or Elovl5 or LOC100763438 or Elovl7 | -
RE3247M: Acyl Coenzyme A Oxidase | o2 + 25(s)-trihydroxycoprostanoyl coenzyme a => hydrogen peroxide + 3alpha,7alpha,12alpha-trihydroxy-5beta-cholest-24-enoyl coenzyme a | mitochondrion | - | Acox1 | -
RE3247X: Acyl Coenzyme A Oxidase | o2 + 25(s)-trihydroxycoprostanoyl coenzyme a => hydrogen peroxide + 3alpha,7alpha,12alpha-trihydroxy-5beta-cholest-24-enoyl-coa | peroxisome | - | Acox3 or Acox1 | -
r0311: Palmitate:CoA ligase (AMP-forming) Fatty acid metabolism EC:6.2.1.3 | CoA + atp c10h12n5o13p3 + hexadecanoate (n-c16:0) => amp c10h12n5o7p + diphosphate + palmitoyl-coa (n-c16:0coa) | endoplasmic reticulum | 6.2.1.3 | Acsl4 or Acsl3 or Acsbg2 or Slc27a2 or Acsl1 or Acsl6 or Acsl5 | -
RE0580R: fatty-acyl-CoA elongase (n-C18:0CoA) | H+ + palmitoyl-coa (n-c16:0coa) + malonyl-coa => co2 + CoA + 3-oxooctadecanoyl-coa(4-) | endoplasmic reticulum | 2.3.1.199 | Elovl1 or Elovl7 or Elovl3 or Elovl4 | -
RE0581R: Hydroxysteroid 17-Beta Dehydrogenase 2 (n-C18:0CoA) | H+ + NADPH + 3-oxooctadecanoyl-coa(4-) <=> NADP+ + 3-hydroxyoctadecanoyl-coa(4-) | endoplasmic reticulum | 1.1.1.211, 1.1.1.330 | Hsd17b2 or Hsd17b12 | -
HACD180: Hydroxy-Acyl-CoA Dehydrogenase (n-C18:0CoA) | 3-hydroxyoctadecanoyl-coa(4-) <=> h2o + trans-octadec-2-enoyl-coa | endoplasmic reticulum | - | Hacd2 or Hacd1 | -
r0636: Octanoyl-CoA:L-carnitine O-octanoyltransferase EC:2.3.1.137 | CoA + octanoyl carnitine => l-carnitine + octanoyl-coa (n-c8:0coa) | mitochondrion | - | Crat or Cpt2 | -
r0726: 3-hydroxyacyl-CoA dehydrogenase (n-C10:0) | NAD+ + (s)-3-hydroxydecanoyl-coa => H+ + NADH + 3-oxodecanoyl-coa | mitochondrion | - | Hadha or Ehhadh or Hadh or Hsd17b10 or Hadhb | -
ACACT100m: acetyl-CoA C-acyltransferase (n-C10:0) | CoA + 3-oxodecanoyl-coa => acetyl-coa + octanoyl-coa (n-c8:0coa) | mitochondrion | - | Acaa2 or Hadhb or Scp2 | -
r1251: EC:6.2.1.3 | CoA + atp c10h12n5o13p3 + hexadecenoate (n-c16:1) => amp c10h12n5o7p + diphosphate + trans-hexadec-2-enoyl-coa | endoplasmic reticulum | - | Acsl4 or Acsl3 or Acsbg2 or Slc27a2 or Acsl1 or Acsl6 or Acsl5 | -
r1253: Long-Chain-Fatty-Acid---Coa Ligase | 8 H+ + CoA + stearidonic acid c18:4, n-3 + atp c10h12n5o13p3 => amp c10h12n5o7p + diphosphate + stearoyl-coa (n-c18:0coa) | endoplasmic reticulum | - | Slc27a1 or Slc27a4 or Acsl4 or Acsl3 or Acsbg2 or Slc27a2 or Acsl1 or Acsl6 or Acsl5 or Acsbg1 or Slc27a3 | -
r1255: EC:6.2.1.3 | CoA + atp c10h12n5o13p3 + octadecenoate (n-c18:1) => amp c10h12n5o7p + diphosphate + octadecenoyl-coa (n-c18:1coa) | endoplasmic reticulum | - | Acsl4 or Acsl3 or Acsbg2 or Slc27a2 or Acsl1 or Acsl6 or Acsl5 | -
RE3224R: RE3224 | H+ + octadecenoyl-coa (n-c18:1coa) + malonyl-coa => co2 + CoA + (11Z)-3-oxoicosa-11-enoyl-CoA | endoplasmic reticulum | - | LOC100763438 or Elovl5 | -
r1257: EC:6.2.1.3 | CoA + atp c10h12n5o13p3 + Linoleic Acid => amp c10h12n5o7p + diphosphate + linoleic coenzyme a | endoplasmic reticulum | 6.2.1.3 | Acsl4 or Acsl3 or Acsbg2 or Slc27a2 or Acsl1 or Acsl6 or Acsl5 | -
r0438: linoleoyl-CoA:L-carnitine O-linoleoyltransferase | l-carnitine + linoleic coenzyme a <=> CoA + linoleyl carnitine | endoplasmic reticulum | - | Cpt1a and Cpt2 | -
r1259: EC:6.2.1.3 | CoA + atp c10h12n5o13p3 + alpha-linolenic acid, c18:3, n-3 => amp c10h12n5o7p + diphosphate + gamma-linolenoyl-coa | endoplasmic reticulum | - | Acsl4 or Acsl3 or Acsbg2 or Slc27a2 or Acsl1 or Acsl6 or Acsl5 | -
FAE2031: fatty-acyl-CoA elongase (n-C20:31CoA) | H+ + gamma-linolenoyl-coa + malonyl-coa => co2 + CoA + 3-oxo-dihomo-gama-linolenoyl-coa | endoplasmic reticulum | - | Elovl7 or Elovl5 | -
HSD2031: Hydroxysteroid 17-Beta Dehydrogenase 2 (n-C20:31CoA) | H+ + NADPH + 3-oxo-dihomo-gama-linolenoyl-coa <=> NADP+ + 3(s)-hydroxy-dihomo-gama-linolenoyl coenzyme a | endoplasmic reticulum | - | Hsd17b12 | -
HACD2031: Hydroxy-Acyl-CoA Dehydrogenase (n-C20:31CoA) | 3(s)-hydroxy-dihomo-gama-linolenoyl coenzyme a <=> h2o + (2E,8Z,11Z,14Z)-icosatetraenoyl-CoA(4-) | endoplasmic reticulum | - | Hacd3 or Hacd2 or Hacd1 or Hacd4 | -
r1260: EC:6.2.1.3 | CoA + atp c10h12n5o13p3 + gamma-linolenic acid => amp c10h12n5o7p + diphosphate + gamma-linolenoyl-coa | endoplasmic reticulum | - | Acsl4 or Acsl3 or Acsbg2 or Slc27a2 or Acsl1 or Acsl6 or Acsl5 | -
r1262: EC:6.2.1.3 | CoA + atp c10h12n5o13p3 + arachidonic acid => amp c10h12n5o7p + diphosphate + c20:4-coa | endoplasmic reticulum | 6.2.1.15 | Acsl4 or Acsl3 or Acsbg2 or Slc27a2 or Acsl1 or Acsl6 or Acsl5 | -
r1487: EC:6.2.1.3 | CoA + atp c10h12n5o13p3 + hexadecenoate (n-c16:1) => amp c10h12n5o7p + diphosphate + hexadec-2-enoyl-CoA | endoplasmic reticulum | - | Acsl4 or Acsl3 or Acsbg2 or Slc27a2 or Acsl1 or Acsl6 or Acsl5 | -
RE3241R: fatty-acyl-CoA elongase (n-C18:1CoA) | H+ + hexadec-2-enoyl-CoA + malonyl-coa => co2 + CoA + 3-oxo-(9Z)-octadecenoyl-CoA | endoplasmic reticulum | - | LOC100763438 or Elovl5 | -
RE3242R: Hydroxysteroid 17-Beta Dehydrogenase 2 (n-C18:1CoA) | H+ + NADPH + 3-oxo-(9Z)-octadecenoyl-CoA <=> NADP+ + (S)-3-hyroxy-(9Z)-octadecenoyl-CoA | endoplasmic reticulum | - | - | -
RE3243R: Hydroxy-Acyl-CoA Dehydrogenase (n-C18:1CoA) | (S)-3-hyroxy-(9Z)-octadecenoyl-CoA <=> h2o + (2E,9Z)-octadecadienoyl-CoA(4-) | endoplasmic reticulum | - | Ehhadh | -
r0430: Malonoyl-CoA:L-carnitine O-malonoyltransferase | H+ + l-carnitine + malonyl-coa <=> CoA + Malonylcarnitine | endoplasmic reticulum | - | Cpt1a or Cpt2 | -
r0432: Malonoyl-CoA:L-carnitine O-malonoyltransferase | CoA + Malonylcarnitine => H+ + l-carnitine + malonyl coa c24h33n7o19p3s | mitochondrion | - | Crat or Cpt2 | -
MCDm: Malonyl-CoA Decarboxylase, mitochondrial | H+ + malonyl coa c24h33n7o19p3s => acetyl-coa + co2 | mitochondrion | 4.1.1.9 | Mlycd | -
r0433: Malonoyl-CoA:L-carnitine O-malonoyltransferase | CoA + Malonylcarnitine => H+ + l-carnitine + malonyl coa c24h33n7o19p3s | peroxisome | - | Crat or Crot | -
CSNAT2x: carnitine dimethyl nonanoyl transferase, revsible, peroxisomal | l-carnitine + 4,8 dimethylnonanoyl-coa <=> CoA + 4,8 dimethylnonanoyl carnitine | peroxisome | - | Crat or Crot | -
CSNAT3x: carnitine O-aceyltransferase, peroxisomal | l-carnitine + propanoyl-coa <=> CoA + propionyl-carnitine | peroxisome | - | Crat | -
r0440: linoleoyl-CoA:L-carnitine O-linoleoyltransferase | l-carnitine + linoleic coenzyme a => CoA + linoleyl carnitine | peroxisome | - | Cpt1a and Cpt2 | -
MCDp: Malonyl-CoA Decarboxylase peroxisomal | H+ + malonyl coa c24h33n7o19p3s => acetyl-coa + co2 | peroxisome | 4.1.1.9 | Mlycd | -
ACOATE1813m: mitochondrial acyl-CoA thioesterase (C18:13) | h2o + linoleic coenzyme a => CoA + H+ + Linoleic Acid | mitochondrion | - | Acot7 or Acot11 or Acot13 or Them4 or Them5 | -
RE1514M: Long-Chain-Fatty-Acid- Coenzyme A Ligase | CoA + atp c10h12n5o13p3 + Linoleic Acid <=> amp c10h12n5o7p + diphosphate + linoleic coenzyme a | mitochondrion | - | Acsl4 or Acsl3 or Acsl1 or Acsl5 or Acsl6 | -
ACOATE1813p: peroxisomal acyl-CoA thioesterase (C18:13) | h2o + linoleic coenzyme a => H+ + CoA + Linoleic Acid | peroxisome | - | Them5 or LOC100773433 | -
FACOAL1821x: fatty-acid--CoA ligase (n-C18:21) | CoA + atp c10h12n5o13p3 + Linoleic Acid => diphosphate + amp c10h12n5o7p + linoleic coenzyme a | peroxisome | - | Acsl1 or Acsl3 or Acsl4 or Acsl5 or Acsl6 or Acsbg1 or Acsbg2 or LOC100773414 | -
ACOATE1832p: peroxisomal acyl-CoA thioesterase (C18:32) | h2o + (9Z,12Z,15Z-Octadecatrienoyl) coenzyme A => H+ + CoA + alpha-linolenate | peroxisome | - | Them5 or LOC100773433 | -
FACOAL1832x: fatty-acid--CoA ligase (n-C18:32) | CoA + atp c10h12n5o13p3 + alpha-linolenate => diphosphate + amp c10h12n5o7p + (9Z,12Z,15Z-Octadecatrienoyl) coenzyme A | peroxisome | - | Acsl1 or Acsl3 or Acsl4 or Acsl5 or Acsl6 or Acsbg1 or Acsbg2 or LOC100773414 | -
ACOATE2031p: peroxisomal acyl-CoA thioesterase (C20:31) | h2o + dihomo-gamma-linolenyl coenzyme a => H+ + CoA + dihomo-gamma-linolenic acid (n-6) | peroxisome | - | Them5 or LOC100773433 | -
FACOAL203x: fatty-acid--CoA ligase (n-C20:3) | CoA + atp c10h12n5o13p3 + dihomo-gamma-linolenic acid (n-6) => diphosphate + amp c10h12n5o7p + dihomo-gamma-linolenyl coenzyme a | peroxisome | - | Acsl1 or Acsl3 or Acsl4 or Acsl5 or Acsl6 or Acsbg2 or LOC100773414 | -
AMACRPRISTp: alpha-Methylacyl-CoA racemase (pristanoyl-CoA) | pristanoyl-coa; 2,6,10,14-tetramethylpentadecanoyl-coa <=> (2s)-pristanoyl coenzyme a | peroxisome | - | LOC100758278 | -
RE2759X: Alpha-Methylacyl Coenzyme A Racemase | (2s)-pristanoyl coenzyme a <=> (2r)-pristanoyl coenzyme a | peroxisome | - | LOC100758278 | -
HMR_3491: Alpha-Methylacyl Coenzyme A Racemase | (2r)-pristanoyl coenzyme a <=> pristanoyl-coa; 2,6,10,14-tetramethylpentadecanoyl-coa | peroxisome | - | LOC100758278 | -
ETF: electron transfer flavoprotein | FADH2 + electron transfer flavoprotein oxidized => FAD + electron transfer flavoprotein reduced | mitochondrion | - | Etfa and Etfb | -
ETFQO: Electron transfer flavoprotein-ubiquinone oxidoreductase | ubiquinone-10 + electron transfer flavoprotein reduced => ubiquinol-10 + electron transfer flavoprotein oxidized | mitochondrion | - | Etfdh | -
FACOAL161: fatty-acid--CoA ligase (hexadecenoate) | atp c10h12n5o13p3 + CoA + hexadecenoate (n-c16:1) <=> amp c10h12n5o7p + diphosphate + hexadec-2-enoyl-CoA | cytosol | - | Acsl1 or Acsl3 or Acsbg1 or Acsl4 or Acsl6 or LOC100772169 or Acsbg2 or Acsl5 or LOC100773414 or Slc27a3 | -
HMR_0230: acyl-CoA thioesterase (C16:1) | h2o + hexadec-2-enoyl-CoA => H+ + CoA + hexadecenoate (n-c16:1) | cytosol | - | Acot7 or Acot11 or Acot13 or LOC100773433 | -
r1252: EC:6.2.1.3 | atp c10h12n5o13p3 + CoA + hexadecenoate (n-c16:1) => amp c10h12n5o7p + diphosphate + trans-hexadec-2-enoyl-coa | cytosol | - | Acsl4 or Acsl3 or Acsbg2 or Slc27a2 or Acsl1 or Acsl6 or Acsl5 | -
FACOAL1821: fatty-acid--CoA ligase | atp c10h12n5o13p3 + CoA + Linoleic Acid => amp c10h12n5o7p + diphosphate + linoleic coenzyme a | cytosol | 6.2.1.3 | Acsl1 or Acsl3 or Acsbg1 or Acsl4 or Acsl6 or LOC100772169 or Acsbg2 or Acsl5 or LOC100773414 or Slc27a3 | -
HMR_0398: acyl-CoA thioesterase (C18:13) | h2o + linoleic coenzyme a => H+ + CoA + Linoleic Acid | cytosol | - | Acot7 or Acot11 or Acot13 or LOC100773433 | -
FACOAL1831: fatty-acid--CoA ligase | atp c10h12n5o13p3 + CoA + gamma-linolenic acid => amp c10h12n5o7p + diphosphate + gamma-linolenoyl-coa | cytosol | - | Acsl1 or Acsl3 or Acsbg1 or Acsl4 or Acsl6 or LOC100772169 or Acsbg2 or Acsl5 or LOC100773414 or Slc27a3 | -
HMR_0402: acyl-CoA thioesterase (C18:31) | h2o + gamma-linolenoyl-coa => H+ + CoA + gamma-linolenic acid | cytosol | - | Acot7 or Acot11 or Acot13 or LOC100773433 | -
FACOAL203: fatty-acid--CoA ligase | atp c10h12n5o13p3 + CoA + dihomo-gamma-linolenic acid (n-6) => amp c10h12n5o7p + diphosphate + dihomo-gamma-linolenyl coenzyme a | cytosol | - | Acsl1 or Acsl3 or Acsl4 or Acsl5 or Acsl6 or Acsbg2 or LOC100773414 | -
HMR_0406: acyl-CoA thioesterase (C20:31) | h2o + dihomo-gamma-linolenyl coenzyme a => H+ + CoA + dihomo-gamma-linolenic acid (n-6) | cytosol | - | Acot7 or Acot11 or Acot13 or LOC100773433 | -
HMR_2380: HMR 2380 | H+ + o2 + NADPH + dihomo-gamma-linolenyl coenzyme a => 2 h2o + NADP+ + c20:4-coa | cytosol | - | Fads2 or Fads1 or Fads3 | -
HMR_0410: acyl-CoA thioesterase (C20:4) | h2o + c20:4-coa => H+ + CoA + arachidonic acid | cytosol | - | Acot7 or Acot11 or Acot13 or LOC100773433 | -
FACOAL204: fatty-acid--CoA ligase | atp c10h12n5o13p3 + CoA + arachidonic acid => amp c10h12n5o7p + diphosphate + c20:4-coa | cytosol | 6.2.1.15 | Acsl1 or Acsl5 or Acsl6 | -
FACOAL2042: fatty-acid--CoA ligase | atp c10h12n5o13p3 + CoA + eicosatetranoic acid => amp c10h12n5o7p + diphosphate + eicosatetranoyl coenzyme a | cytosol | - | Acsl1 or Acsl3 or Acsl4 or Acsl5 or Acsl6 or Acsbg1 or Slc27a6 | -
HMR_0358: Palmitoyl Coenzyme A Hydrolase | h2o + eicosatetranoyl coenzyme a => H+ + CoA + eicosatetranoic acid | cytosol | - | LOC100753222 or LOC100753824 or Acot7 or Baat or LOC100756541 or Them5 or Them4 or LOC100772859 or LOC100773433 or LOC118238884 | -
HMR_2484: HMR 2484 | H+ + o2 + NADPH + eicosatetranoyl coenzyme a => 2 h2o + NADP+ + timnodonyl coenzyme a | cytosol | - | Fads2 or Fads1 or Fads3 | -
HMR_0362: Palmitoyl Coenzyme A Hydrolase | h2o + timnodonyl coenzyme a => H+ + CoA + 5,8,11,14,17-eicosapentenoic acid | cytosol | - | LOC100753222 or LOC100753824 or Acot7 or Baat or LOC100756541 or Them5 or Them4 or LOC100772859 or LOC100773433 or LOC118238884 | -
FACOAL205: fatty-acid--CoA ligase | atp c10h12n5o13p3 + CoA + 5,8,11,14,17-eicosapentenoic acid => amp c10h12n5o7p + diphosphate + timnodonyl coenzyme a | cytosol | - | Acsl1 or Acsl3 or Acsl4 or Acsl5 or Acsl6 or Acsbg1 or Slc27a6 | -
FACOAL2251: fatty-acid--CoA ligase | atp c10h12n5o13p3 + CoA + docosa-4,7,10,13,16-pentaenoic acid (n-6) => amp c10h12n5o7p + diphosphate + docosa-4,7,10,13,16-pentaenoyl coenzyme a | cytosol | - | Acsl1 or Acsl3 or Slc27a2 or Slc27a2 or Acsl4 or Acsl6 or LOC100772169 or Acsbg2 or Acsl5 or LOC100773414 | -
HMR_0426: Palmitoyl Coenzyme A Hydrolase | h2o + docosa-4,7,10,13,16-pentaenoyl coenzyme a => H+ + CoA + docosa-4,7,10,13,16-pentaenoic acid (n-6) | cytosol | - | LOC100753222 or LOC100753824 or Acot7 or Baat or LOC100756541 or Them5 or Them4 or LOC100772859 or LOC100773433 or LOC118238884 | -
FACOAL2252: fatty-acid--CoA ligase | atp c10h12n5o13p3 + CoA + clupanodonic acid => amp c10h12n5o7p + diphosphate + clupanodonyl coa | cytosol | - | Acsl1 or Acsl3 or Slc27a2 or Slc27a2 or Acsl4 or Acsl6 or LOC100772169 or Acsbg2 or Acsl5 or LOC100773414 | -
HMR_0366: Palmitoyl Coenzyme A Hydrolase | h2o + clupanodonyl coa => H+ + CoA + clupanodonic acid | cytosol | - | LOC100753222 or LOC100753824 or Acot7 or Baat or LOC100756541 or Them5 or Them4 or LOC100772859 or LOC100773433 or LOC118238884 | -
FACOAL226: fatty-acid--CoA ligase | atp c10h12n5o13p3 + CoA + cervonic acid, c22:6 n-3 => amp c10h12n5o7p + diphosphate + cervonyl coenzyme a | cytosol | - | Acsl3 or Acsl1 | -
HMR_0378: acyl-coenzyme A thioesterase (n-C22:6CoA) | h2o + cervonyl coenzyme a => H+ + CoA + cervonic acid, c22:6 n-3 | cytosol | - | Acot7 or Acot11 or Acot13 or LOC100773433 | -
FACOAL240: fatty-acid--CoA ligase | atp c10h12n5o13p3 + CoA + lignoceric acid => amp c10h12n5o7p + diphosphate + Lignoceroyl coenzyme A | cytosol | - | Acsf3 or Slc27a1 or Acsbg2 or LOC100773414 or Slc27a2 or Slc27a3 or Slc27a4 or Slc27a5 or Slc27a6 | -
RE0579C: acyl-CoA thioesterase (C24:0) | h2o + Lignoceroyl coenzyme A => H+ + CoA + lignoceric acid | cytosol | - | Acot7 or Acot11 or Acot13 or LOC100773433 or Acot6 | -
FACOAL241: fatty-acid--CoA ligase | atp c10h12n5o13p3 + CoA + nervonic acid => amp c10h12n5o7p + diphosphate + nervonyl coenzyme a | cytosol | - | Slc27a1 or Slc27a2 or Slc27a3 or Slc27a4 or Slc27a5 or Slc27a6 | -
RE3237C: acyl-coenzyme A thioesterase (n-C24:1CoA) | h2o + nervonyl coenzyme a => H+ + CoA + nervonic acid | cytosol | - | Acot7 or Acot11 or Acot13 or LOC100773433 | -
FACOAL244_1: fatty-acid--CoA ligase | atp c10h12n5o13p3 + CoA + tetracosatetraenoic acid n-6 => amp c10h12n5o7p + diphosphate + tetracosatetraenoyl coenzyme a | cytosol | - | Slc27a1 or Slc27a2 or Slc27a3 or Slc27a4 or Slc27a5 or Slc27a6 | -
HMR_0418: Palmitoyl Coenzyme A Hydrolase | h2o + tetracosatetraenoyl coenzyme a => H+ + CoA + tetracosatetraenoic acid n-6 | cytosol | - | LOC100753222 or LOC100753824 or Acot7 or Baat or LOC100756541 or Them5 or Them4 or LOC100772859 or LOC100773433 or LOC118238884 | -
FACOAL245_1: fatty-acid--CoA ligase | atp c10h12n5o13p3 + CoA + tetracosapentaenoic acid, n-6 => amp c10h12n5o7p + diphosphate + tetracosapentaenoyl coenzyme a, n-6 | cytosol | - | Slc27a1 or Slc27a2 or Slc27a3 or Slc27a4 or Slc27a5 or Slc27a6 | -
HMR_0422: Palmitoyl Coenzyme A Hydrolase | h2o + tetracosapentaenoyl coenzyme a, n-6 => H+ + CoA + tetracosapentaenoic acid, n-6 | cytosol | - | LOC100753222 or LOC100753824 or Acot7 or Baat or LOC100756541 or Them5 or Them4 or LOC100772859 or LOC100773433 or LOC118238884 | -
FACOAL245_2: fatty-acid--CoA ligase | atp c10h12n5o13p3 + CoA + tetracosapentaenoic acid, n-3 => amp c10h12n5o7p + diphosphate + tetracosapentaenoyl coenzyme a, n-3 | cytosol | - | Slc27a1 or Slc27a2 or Slc27a3 or Slc27a4 or Slc27a5 or Slc27a6 | -
HMR_0370: Palmitoyl Coenzyme A Hydrolase | h2o + tetracosapentaenoyl coenzyme a, n-3 => H+ + CoA + tetracosapentaenoic acid, n-3 | cytosol | - | LOC100753222 or LOC100753824 or Acot7 or Baat or LOC100756541 or Them5 or Them4 or LOC100772859 or LOC100773433 or LOC118238884 | -
FACOAL246_1: fatty-acid--CoA ligase | atp c10h12n5o13p3 + CoA + tetracosahexaenoic acid, n-3 => amp c10h12n5o7p + diphosphate + tetracosahexaenoyl coenzyme a | cytosol | - | Slc27a1 or Slc27a2 or Slc27a3 or Slc27a4 or Slc27a5 or Slc27a6 | -
HMR_0374: Palmitoyl Coenzyme A Hydrolase | h2o + tetracosahexaenoyl coenzyme a => H+ + CoA + tetracosahexaenoic acid, n-3 | cytosol | - | LOC100753222 or LOC100753824 or Acot7 or Baat or LOC100756541 or Them5 or Them4 or LOC100772859 or LOC100773433 or LOC118238884 | -
HMR_0241: Long-Chain-Fatty-Acid Coenzyme A Ligase | atp c10h12n5o13p3 + CoA + 10z-heptadecenoic acid <=> amp c10h12n5o7p + diphosphate + 10z-heptadecenoyl coenzyme a | cytosol | - | Acsl4 or Acsbg1 or Acsl3 or Acsbg2 or Slc27a2 or Acsl1 or Acsl6 or Acsl5 | -
HMR_0242: Palmitoyl Coenzyme A Hydrolase | h2o + 10z-heptadecenoyl coenzyme a => H+ + CoA + 10z-heptadecenoic acid | cytosol | - | LOC100753222 or LOC100753824 or Acot7 or Baat or LOC100756541 or Them5 or Them4 or LOC100772859 or LOC100773433 or LOC118238884 | -
HMR_0245: Long-Chain-Fatty-Acid Coenzyme A Ligase | atp c10h12n5o13p3 + CoA + 9z-heptadecenoic acid <=> amp c10h12n5o7p + diphosphate + 9z-heptadecenoyl coenzyme a | cytosol | - | Acsl4 or Acsbg1 or Acsl3 or Acsbg2 or Slc27a2 or Acsl1 or Acsl6 or Acsl5 | -
HMR_0246: Palmitoyl Coenzyme A Hydrolase | h2o + 9z-heptadecenoyl coenzyme a => H+ + CoA + 9z-heptadecenoic acid | cytosol | - | LOC100753222 or LOC100753824 or Acot7 or Baat or LOC100756541 or Them5 or Them4 or LOC100772859 or LOC100773433 or LOC118238884 | -
HMR_0327: Long-Chain-Fatty-Acid Coenzyme A Ligase | atp c10h12n5o13p3 + CoA + tricosanoic acid <=> amp c10h12n5o7p + diphosphate + tricosanoyl coenzyme a | cytosol | - | Acsl4 or Acsbg1 or Acsl3 or Acsbg2 or Slc27a2 or Acsl1 or Acsl6 or Acsl5 | -
HMR_0328: Palmitoyl Coenzyme A Hydrolase | h2o + tricosanoyl coenzyme a => H+ + CoA + tricosanoic acid | cytosol | - | LOC100753222 or LOC100753824 or Acot7 or Baat or LOC100756541 or Them5 or Them4 or LOC100772859 or LOC100773433 or LOC118238884 | -
HMR_0429: Long-Chain-Fatty-Acid Coenzyme A Ligase | atp c10h12n5o13p3 + CoA + 11z,14z-eicosadienoic acid <=> amp c10h12n5o7p + diphosphate + cis,cis-11,14-eicosadienoyl-coa | cytosol | - | Acsl4 or Acsbg1 or Acsl3 or Acsbg2 or Slc27a2 or Acsl1 or Acsl6 or Acsl5 | -
HMR_0430: Palmitoyl Coenzyme A Hydrolase | h2o + cis,cis-11,14-eicosadienoyl-coa => H+ + CoA + 11z,14z-eicosadienoic acid | cytosol | - | LOC100753222 or LOC100753824 or Acot7 or Baat or LOC100756541 or Them5 or Them4 or LOC100772859 or LOC100773433 or LOC118238884 | -
HMR_0433: Long-Chain-Fatty-Acid Coenzyme A Ligase | atp c10h12n5o13p3 + CoA + 13z,16z-docosadienoic acid <=> amp c10h12n5o7p + diphosphate + 13z,16z-docosadienoyl coenzyme a | cytosol | - | Acsl4 or Acsbg1 or Acsl3 or Acsbg2 or Slc27a2 or Acsl1 or Acsl6 or Acsl5 | -
HMR_0434: Palmitoyl Coenzyme A Hydrolase | h2o + 13z,16z-docosadienoyl coenzyme a => H+ + CoA + 13z,16z-docosadienoic acid | cytosol | - | LOC100753222 or LOC100753824 or Acot7 or Baat or LOC100756541 or Them5 or Them4 or LOC100772859 or LOC100773433 or LOC118238884 | -